Transport in an organism or community that the file does not name
Subsystem of BovataMiyake (maureencarey/paradigm), a genome-scale metabolic model of an organism or community that the file does not name. It holds 87 reactions and 24 genes.
The model file names no subsystems; reactions are grouped by the subsystem or pathway that their identifiers have in BiGG, VMH, KEGG or MetaCyc, so a group may be only a fragment of its pathway.

1. D galactose transport in via proton symport (GALt2)
   D-Galactose [extracellular space] + H+ [extracellular space] -> D-Galactose [cytosol] + H+ [cytosol]
   Genes: BOVATA_015400-t37_1-p1
   Rhea 29021, 29020; MetaNetX MNXR100026

2. Iron (III) transport via ABC system (FE3abc), EC 3.6.3.30
   ATP [cytosol] + Iron (Fe3+) [extracellular space] + H2O [cytosol] -> ADP [cytosol] + Iron (Fe3+) [cytosol] + H+ [cytosol] + Phosphate [cytosol]
   Genes: BOVATA_000700-t37_1-p1 or BOVATA_027450-t37_1-p1
   Rhea 12334, 12333; MetaNetX MNXR99525

3. Na+/K+ Exchanging ATPase (NaKt_1), EC 3.6.3.9
   ATP [cytosol] + H2O [cytosol] + Potassium [extracellular space] + Sodium [cytosol] -> ADP [cytosol] + H+ [cytosol] + Potassium [cytosol] + Sodium [extracellular space] + Phosphate [cytosol]
   Genes: BOVATA_021670-t37_1-p1
   Rhea 18353, 18355; MetaNetX MNXR102074

4. Calcium efflux  via ABC system (CA2abc1), EC 3.6.3.8
   ATP [cytosol] + Calcium [cytosol] + H2O [cytosol] -> ADP [cytosol] + Calcium [extracellular space] + H+ [cytosol] + Phosphate [cytosol]
   Genes: BOVATA_021670-t37_1-p1
   Rhea 18108, 18105; MetaNetX MNXR96435

5. Ferrichrome transport via ABC system (FERRICHabc)
   ATP [cytosol] + Ferrichrome C24H38FeN9O11 [extracellular space] + H2O [cytosol] -> ADP [cytosol] + Ferrichrome C24H38FeN9O11 [cytosol] + H+ [cytosol] + Phosphate [cytosol]
   Genes: BOVATA_000700-t37_1-p1
   MetaNetX MNXR99581

6. Zinc transport via ABC system (ZNabc), EC 3.6.3.5
   ATP [cytosol] + H2O [cytosol] + Zinc [extracellular space] -> ADP [cytosol] + H+ [cytosol] + Phosphate [cytosol] + Zinc [cytosol]
   Genes: BOVATA_000700-t37_1-p1
   Rhea 29796, 29798; MetaNetX MNXR105281

7. Iron  III  dicitrate transport via ABC system (FEDCabc)
   ATP [cytosol] + 2 Citrate [extracellular space] + Iron (Fe3+) [extracellular space] + H2O [cytosol] -> ADP [cytosol] + 2 Citrate [cytosol] + Iron (Fe3+) [cytosol] + H+ [cytosol] + Phosphate [cytosol]
   Genes: BOVATA_000700-t37_1-p1
   MetaNetX MNXR99538

8. Oligo-cellulose transport via ABC system (CELabc)
   ATP [cytosol] + Cellulose (n=4 repeating units) [extracellular space] + H2O [cytosol] -> ADP [cytosol] + Cellulose (n=4 repeating units) [cytosol] + H+ [cytosol] + Phosphate [cytosol]
   Genes: BOVATA_000700-t37_1-p1
   MetaNetX MNXR96590

9. Mannobiose transport via ABC transporter (MANBabc)
   ATP [cytosol] + H2O [cytosol] + Mannobiose (beta-1,4) [extracellular space] -> ADP [cytosol] + H+ [cytosol] + Mannobiose (beta-1,4) [cytosol] + Phosphate [cytosol]
   Genes: BOVATA_000700-t37_1-p1
   MetaNetX MNXR101393

10. Iron (II) transport via ABC system (FE2abc)
   ATP [cytosol] + Fe2+ [extracellular space] + H2O [cytosol] -> ADP [cytosol] + Fe2+ [cytosol] + H+ [cytosol] + Phosphate [cytosol]
   Genes: BOVATA_012510-t37_1-p1 or BOVATA_027450-t37_1-p1
   MetaNetX MNXR99504

11. Magnesium transport via ABC system (MG2abc), EC 3.6.3.2
   ATP [cytosol] + H2O [cytosol] + Magnesium [extracellular space] -> ADP [cytosol] + H+ [cytosol] + Magnesium [cytosol] + Phosphate [cytosol]
   Genes: BOVATA_021670-t37_1-p1
   Rhea 10261, 10263; MetaNetX MNXR101505

12. Manganese transport via ABC system (MNabc), EC 3.6.3.35
   ATP [cytosol] + H2O [cytosol] + Manganese [extracellular space] -> ADP [cytosol] + H+ [cytosol] + Manganese [cytosol] + Phosphate [cytosol]
   Genes: BOVATA_000700-t37_1-p1
   Rhea 17368, 17365; MetaNetX MNXR101680

13. H+-exporting ATPase (ATPS1), EC 3.6.3.6
   ATP [cytosol] + H2O [cytosol] + H+ [cytosol] -> ADP [cytosol] + 2 H+ [extracellular space] + Phosphate [cytosol]
   Genes: (BOVATA_009620-t37_1-p1 and BOVATA_011330-t37_1-p1) or (BOVATA_009620-t37_1-p1 and BOVATA_020350-t37_1-p1)
   Rhea 20853, 20852; MetaNetX MNXR96133

14. Cellobiose transport via ATP transporter (CELLBabc)
   ATP [cytosol] + Cellobiose [extracellular space] + H2O [cytosol] -> ADP [cytosol] + Cellobiose [cytosol] + H+ [cytosol] + Phosphate [cytosol]
   Genes: BOVATA_000700-t37_1-p1
   MetaNetX MNXR96587

15. Oligo-cellulose (6) transport via ABC system (CEL6abc)
   ATP [cytosol] + Cellulose (n=6 repeating units) [extracellular space] + H2O [cytosol] -> ADP [cytosol] + Cellulose (n=6 repeating units) [cytosol] + H+ [cytosol] + Phosphate [cytosol]
   Genes: BOVATA_000700-t37_1-p1
   MetaNetX MNXR96583

16. Mannotriose transport via ABC transporter (MANTRabc)
   ATP [cytosol] + H2O [cytosol] + Mannotriose (beta-1,4) [extracellular space] -> ADP [cytosol] + H+ [cytosol] + Mannotriose (beta-1,4) [cytosol] + Phosphate [cytosol]
   Genes: BOVATA_000700-t37_1-p1
   MetaNetX MNXR101398

17. Mannotetraose transport via ABC transporter (MANTTRabc)
   ATP [cytosol] + H2O [cytosol] + Mannotetraose [extracellular space] -> ADP [cytosol] + H+ [cytosol] + Mannotetraose [cytosol] + Phosphate [cytosol]
   Genes: BOVATA_000700-t37_1-p1
   MetaNetX MNXR101399

18. Nickel transport via ABC system (NIabc), EC 3.6.3.24
   ATP [cytosol] + H2O [cytosol] + Nickel [extracellular space] -> ADP [cytosol] + H+ [cytosol] + Nickel [cytosol] + Phosphate [cytosol]
   Rhea 15557, 15560; MetaNetX MNXR101959

19. Ydroxyphenylacetate transport in via proton symporter (HPACt2r)
   4-Hydroxyphenylacetate [extracellular space] + H+ [extracellular space] -> 4-Hydroxyphenylacetate [cytosol] + H+ [cytosol]
   MetaNetX MNXR95020

20. ATP synthase three protons for one ATP (ATPS3r)
   ADP [cytosol] + 3 H+ [extracellular space] + Phosphate [cytosol] -> ATP [cytosol] + H2O [cytosol] + 2 H+ [cytosol]

21. L-arabinose transport via ABC system (ARBabc), EC 3.6.3.17
   L-Arabinose [extracellular space] + ATP [cytosol] + H2O [cytosol] -> ADP [cytosol] + L-Arabinose [cytosol] + H+ [cytosol] + Phosphate [cytosol]
   MetaNetX MNXR95935

22. Phosphate transport in/out via three Na+ symporter (PIt7)
   3 Sodium [extracellular space] + Phosphate [extracellular space] -> 3 Sodium [cytosol] + Phosphate [cytosol]
   MetaNetX MNXR102874

23. Pyrophosphate energized proton pump (PPA_1), EC 3.6.1.1
   H2O [cytosol] + Diphosphate [cytosol] -> H+ [extracellular space] + 2 Phosphate [cytosol]
   Rhea 24578, 24576; KEGG R00004; MetaNetX MNXR100808

24. L-cysteine transport via ABC system (CYSabc), EC 3.6.3.21
   ATP [cytosol] + L-Cysteine [extracellular space] + H2O [cytosol] -> ADP [cytosol] + L-Cysteine [cytosol] + H+ [cytosol] + Phosphate [cytosol]
   Rhea 29784, 29783; MetaNetX MNXR97025

25. Phosphatidylglycerol transport via ABC system (n-C18:0, periplasm) (PG180abcppc)
   ATP [cytosol] + H2O [cytosol] + Phosphatidylglycerol (dioctadecanoyl, n-C18:0) [cytosol] -> ADP [cytosol] + H+ [cytosol] + Phosphatidylglycerol (dioctadecanoyl, n-C18:0) [extracellular space] + Phosphate [cytosol]
   Genes: BOVATA_006310-t37_1-p1 or BOVATA_012290-t37_1-p1 or BOVATA_025780-t37_1-p1

26. Copper (Cu +1) ABC transporter (periplasm) (CU1abcppc)
   ATP [cytosol] + Cu+ [cytosol] + H2O [cytosol] -> ADP [cytosol] + Cu+ [extracellular space] + H+ [cytosol] + Phosphate [cytosol]
   Genes: BOVATA_013940-t37_1-p1 or BOVATA_026530-t37_1-p1

27. Phosphatidylglycerophosphate transport via ABC system (n-C14:0, periplasm) (PGP140abcppc)
   ATP [cytosol] + H2O [cytosol] + Phosphatidylglycerophosphate (ditetradecanoyl, n-C14:0) [cytosol] -> ADP [cytosol] + H+ [cytosol] + Phosphatidylglycerophosphate (ditetradecanoyl, n-C14:0) [extracellular space] + Phosphate [cytosol]
   Genes: BOVATA_006310-t37_1-p1 or BOVATA_012290-t37_1-p1 or BOVATA_025780-t37_1-p1

28. Ferroxamine transport via ABC system (periplasm) (FEOXAMabcppc)
   ATP [cytosol] + Generic ferrioxamine-Fe-III [extracellular space] + H2O [cytosol] -> ADP [cytosol] + Generic ferrioxamine-Fe-III [cytosol] + H+ [cytosol] + Phosphate [cytosol]
   Genes: BOVATA_020880-t37_1-p1

29. Lipid (cold) A transport via ABC system (periplasm) (LIPACabcppc)
   ATP [cytosol] + H2O [cytosol] + Cold adapted KDO(2)-lipid (A) [cytosol] -> ADP [cytosol] + H+ [cytosol] + Cold adapted KDO(2)-lipid (A) [extracellular space] + Phosphate [cytosol]
   Genes: BOVATA_006310-t37_1-p1 or BOVATA_012290-t37_1-p1 or BOVATA_025780-t37_1-p1

30. Lipid A transport via ABC system (periplasm) (LIPAabcppc)
   ATP [cytosol] + H2O [cytosol] + KDO(2)-lipid (A) [cytosol] -> ADP [cytosol] + H+ [cytosol] + KDO(2)-lipid (A) [extracellular space] + Phosphate [cytosol]
   Genes: BOVATA_006310-t37_1-p1 or BOVATA_012290-t37_1-p1 or BOVATA_025780-t37_1-p1

31. D-allose transport via ABC system (periplasm) (ALLabcppc)
   D-Allose [extracellular space] + ATP [cytosol] + H2O [cytosol] -> ADP [cytosol] + D-Allose [cytosol] + H+ [cytosol] + Phosphate [cytosol]
   Genes: BOVATA_000700-t37_1-p1

32. Fatty-acid-CoA ligase (dodecanoate transport via vectoral Co-A coupling) (FACOAL120t2ppc)
   ATP [cytosol] + CoA [cytosol] + Dodecanoate (n-C12:0) [extracellular space] + H+ [extracellular space] -> AMP [cytosol] + Dodecanoyl-CoA (n-C12:0CoA) [cytosol] + H+ [cytosol] + Diphosphate [cytosol]
   Genes: BOVATA_009340-t37_1-p1 or BOVATA_024700-t37_1-p1 or BOVATA_036180-t37_1-p1

33. Fatty-acid-CoA ligase (octanoate transport via vectoral Co-A coupling) (FACOAL80t2ppc)
   ATP [cytosol] + CoA [cytosol] + H+ [extracellular space] + Octanoate (n-C8:0) [extracellular space] -> AMP [cytosol] + H+ [cytosol] + Octanoyl-CoA (n-C8:0CoA) [cytosol] + Diphosphate [cytosol]
   Genes: BOVATA_009340-t37_1-p1 or BOVATA_024700-t37_1-p1 or BOVATA_036180-t37_1-p1

34. Aerobactin transport via ABC system (periplasm) (ARBTNabcppc)
   Aerobactin [extracellular space] + ATP [cytosol] + H2O [cytosol] -> ADP [cytosol] + Aerobactin [cytosol] + H+ [cytosol] + Phosphate [cytosol]
   Genes: BOVATA_020880-t37_1-p1

35. Phosphatidate transport via ABC system (n-C14:0, periplasm) (PA140abcppc)
   ATP [cytosol] + H2O [cytosol] + 1,2-ditetradecanoyl-sn-glycerol 3-phosphate [cytosol] -> ADP [cytosol] + H+ [cytosol] + 1,2-ditetradecanoyl-sn-glycerol 3-phosphate [extracellular space] + Phosphate [cytosol]
   Genes: BOVATA_006310-t37_1-p1 or BOVATA_012290-t37_1-p1 or BOVATA_025780-t37_1-p1

36. Phosphatidate transport via ABC system (n-C16:0, periplasm) (PA160abcppc)
   ATP [cytosol] + H2O [cytosol] + 1,2-dihexadecanoyl-sn-glycerol 3-phosphate [cytosol] -> ADP [cytosol] + H+ [cytosol] + 1,2-dihexadecanoyl-sn-glycerol 3-phosphate [extracellular space] + Phosphate [cytosol]
   Genes: BOVATA_006310-t37_1-p1 or BOVATA_012290-t37_1-p1 or BOVATA_025780-t37_1-p1

37. Phosphatidylethanolamine transport via ABC system (n-C14:0, periplasm) (PE140abcppc)
   ATP [cytosol] + H2O [cytosol] + Phosphatidylethanolamine (ditetradecanoyl, n-C14:0) [cytosol] -> ADP [cytosol] + H+ [cytosol] + Phosphatidylethanolamine (ditetradecanoyl, n-C14:0) [extracellular space] + Phosphate [cytosol]
   Genes: BOVATA_006310-t37_1-p1 or BOVATA_012290-t37_1-p1 or BOVATA_025780-t37_1-p1

38. Phosphatidylglycerol transport via ABC system (n-C16:0, periplasm) (PG160abcppc)
   ATP [cytosol] + H2O [cytosol] + Phosphatidylglycerol (dihexadecanoyl, n-C16:0) [cytosol] -> ADP [cytosol] + H+ [cytosol] + Phosphatidylglycerol (dihexadecanoyl, n-C16:0) [extracellular space] + Phosphate [cytosol]
   Genes: BOVATA_006310-t37_1-p1 or BOVATA_012290-t37_1-p1 or BOVATA_025780-t37_1-p1

39. Chitobiose transport via PTS (CHITOBptsc)
   Chitobiose [extracellular space] + Phosphoenolpyruvate [cytosol] -> Chitobiose-6-phosphate [cytosol] + Pyruvate [cytosol]
   Genes: BOVATA_005490-t37_1-p1 and BOVATA_022610-t37_1-p1

40. Phosphatidylglycerophosphate transport via ABC system (n-C12:0, periplasm) (PGP120abcppc)
   ATP [cytosol] + H2O [cytosol] + Phosphatidylglycerophosphate (didodecanoyl, n-C12:0) [cytosol] -> ADP [cytosol] + H+ [cytosol] + Phosphatidylglycerophosphate (didodecanoyl, n-C12:0) [extracellular space] + Phosphate [cytosol]
   Genes: BOVATA_006310-t37_1-p1 or BOVATA_012290-t37_1-p1 or BOVATA_025780-t37_1-p1

41. Phosphatidylglycerophosphate transport via ABC system (n-C14:1, periplasm) (PGP141abcppc)
   ATP [cytosol] + H2O [cytosol] + Phosphatidylglycerophosphate (ditetradec-7-enoyl, n-C14:1) [cytosol] -> ADP [cytosol] + H+ [cytosol] + Phosphatidylglycerophosphate (ditetradec-7-enoyl, n-C14:1) [extracellular space] + Phosphate [cytosol]
   Genes: BOVATA_006310-t37_1-p1 or BOVATA_012290-t37_1-p1 or BOVATA_025780-t37_1-p1

42. KDO(2)-lipid IV A transport via ABC system (periplasm) (K2L4Aabcppc)
   ATP [cytosol] + H2O [cytosol] + KDO(2)-lipid IV(A) [cytosol] -> ADP [cytosol] + H+ [cytosol] + KDO(2)-lipid IV(A) [extracellular space] + Phosphate [cytosol]
   Genes: BOVATA_006310-t37_1-p1 or BOVATA_012290-t37_1-p1 or BOVATA_025780-t37_1-p1

43. Phosphatidate transport via ABC system (n-C12:0, periplasm) (PA120abcppc)
   ATP [cytosol] + H2O [cytosol] + 1,2-didodecanoyl-sn-glycerol 3-phosphate [cytosol] -> ADP [cytosol] + H+ [cytosol] + 1,2-didodecanoyl-sn-glycerol 3-phosphate [extracellular space] + Phosphate [cytosol]
   Genes: BOVATA_006310-t37_1-p1 or BOVATA_012290-t37_1-p1 or BOVATA_025780-t37_1-p1

44. Phosphatidate transport via ABC system (n-C18:0, periplasm) (PA180abcppc)
   ATP [cytosol] + H2O [cytosol] + 1,2-dioctadecanoyl-sn-glycerol 3-phosphate [cytosol] -> ADP [cytosol] + H+ [cytosol] + 1,2-dioctadecanoyl-sn-glycerol 3-phosphate [extracellular space] + Phosphate [cytosol]
   Genes: BOVATA_006310-t37_1-p1 or BOVATA_012290-t37_1-p1 or BOVATA_025780-t37_1-p1

45. Phosphatidate transport via ABC system (n-C18:1, periplasm) (PA181abcppc)
   ATP [cytosol] + H2O [cytosol] + 1,2-dioctadec-11-enoyl-sn-glycerol 3-phosphate [cytosol] -> ADP [cytosol] + H+ [cytosol] + 1,2-dioctadec-11-enoyl-sn-glycerol 3-phosphate [extracellular space] + Phosphate [cytosol]
   Genes: BOVATA_006310-t37_1-p1 or BOVATA_012290-t37_1-p1 or BOVATA_025780-t37_1-p1

46. Fatty-acid-CoA ligase (tetradecanoate transport via vectoral Co-A coupling) (FACOAL140t2ppc)
   ATP [cytosol] + CoA [cytosol] + H+ [extracellular space] + Tetradecanoate (n-C14:0) [extracellular space] -> AMP [cytosol] + H+ [cytosol] + Diphosphate [cytosol] + Tetradecanoyl-CoA (n-C14:0CoA) [cytosol]
   Genes: BOVATA_009340-t37_1-p1 or BOVATA_024700-t37_1-p1 or BOVATA_036180-t37_1-p1

47. Fatty-acid-CoA ligase (tetradecenoate transport via vectoral Co-A coupling) (FACOAL141t2ppc)
   ATP [cytosol] + CoA [cytosol] + H+ [extracellular space] + Tetradecenoate (n-C14:1) [extracellular space] -> AMP [cytosol] + H+ [cytosol] + Diphosphate [cytosol] + Tetradecenoyl-CoA (n-C14:1CoA) [cytosol]
   Genes: BOVATA_009340-t37_1-p1 or BOVATA_024700-t37_1-p1 or BOVATA_036180-t37_1-p1

48. Fatty-acid-CoA ligase (hexadecanoate transport via vectoral Co-A coupling) (FACOAL160t2ppc)
   ATP [cytosol] + CoA [cytosol] + H+ [extracellular space] + Hexadecanoate (n-C16:0) [extracellular space] -> AMP [cytosol] + H+ [cytosol] + Palmitoyl-CoA (n-C16:0CoA) [cytosol] + Diphosphate [cytosol]
   Genes: BOVATA_009340-t37_1-p1 or BOVATA_024700-t37_1-p1 or BOVATA_036180-t37_1-p1

49. Fatty-acid-CoA ligase (octadecenoate transport via vectoral Co-A coupling) (FACOAL181t2ppc)
   ATP [cytosol] + CoA [cytosol] + H+ [extracellular space] + Octadecenoate (n-C18:1) [extracellular space] -> AMP [cytosol] + H+ [cytosol] + Octadecenoyl-CoA (n-C18:1CoA) [cytosol] + Diphosphate [cytosol]
   Genes: BOVATA_009340-t37_1-p1 or BOVATA_024700-t37_1-p1 or BOVATA_036180-t37_1-p1

50. Fatty-acid-CoA ligase (hexanoate transport via vectoral Co-A coupling) (FACOAL60t2ppc)
   ATP [cytosol] + CoA [cytosol] + H+ [extracellular space] + Hexanoate (n-C6:0) [extracellular space] -> AMP [cytosol] + H+ [cytosol] + Hexanoyl-CoA (n-C6:0CoA) [cytosol] + Diphosphate [cytosol]
   Genes: BOVATA_009340-t37_1-p1 or BOVATA_024700-t37_1-p1 or BOVATA_036180-t37_1-p1

51. Phosphatidylethanolamine transport via ABC system (n-C12:0, periplasm) (PE120abcppc)
   ATP [cytosol] + H2O [cytosol] + Phosphatidylethanolamine (didodecanoyl, n-C12:0) [cytosol] -> ADP [cytosol] + H+ [cytosol] + Phosphatidylethanolamine (didodecanoyl, n-C12:0) [extracellular space] + Phosphate [cytosol]
   Genes: BOVATA_006310-t37_1-p1 or BOVATA_012290-t37_1-p1 or BOVATA_025780-t37_1-p1

52. Phosphatidylethanolamine transport via ABC system (n-C18:0, periplasm) (PE180abcppc)
   ATP [cytosol] + H2O [cytosol] + Phosphatidylethanolamine (dioctadecanoyl, n-C18:0) [cytosol] -> ADP [cytosol] + H+ [cytosol] + Phosphatidylethanolamine (dioctadecanoyl, n-C18:0) [extracellular space] + Phosphate [cytosol]
   Genes: BOVATA_006310-t37_1-p1 or BOVATA_012290-t37_1-p1 or BOVATA_025780-t37_1-p1

53. Phosphatidylethanolamine transport via ABC system (n-C18:1, periplasm) (PE181abcppc)
   ATP [cytosol] + H2O [cytosol] + Phosphatidylethanolamine (dioctadec-11-enoyl, n-C18:1) [cytosol] -> ADP [cytosol] + H+ [cytosol] + Phosphatidylethanolamine (dioctadec-11-enoyl, n-C18:1) [extracellular space] + Phosphate [cytosol]
   Genes: BOVATA_006310-t37_1-p1 or BOVATA_012290-t37_1-p1 or BOVATA_025780-t37_1-p1

54. Ferrichrome transport via ABC system (periplasm) (FECRMabcppc)
   ATP [cytosol] + Ferrichrome [extracellular space] + H2O [cytosol] -> ADP [cytosol] + Ferrichrome [cytosol] + H+ [cytosol] + Phosphate [cytosol]
   Genes: BOVATA_020880-t37_1-p1

55. Phosphatidylglycerol transport via ABC system (n-C14:1, periplasm) (PG141abcppc)
   ATP [cytosol] + H2O [cytosol] + Phosphatidylglycerol (ditetradec-7-enoyl, n-C14:1) [cytosol] -> ADP [cytosol] + H+ [cytosol] + Phosphatidylglycerol (ditetradec-7-enoyl, n-C14:1) [extracellular space] + Phosphate [cytosol]
   Genes: BOVATA_006310-t37_1-p1 or BOVATA_012290-t37_1-p1 or BOVATA_025780-t37_1-p1

56. Fatty-acid-CoA ligase (decanoate transport via vectoral Co-A coupling) (FACOAL100t2ppc)
   ATP [cytosol] + CoA [cytosol] + Decanoate (n-C10:0) [extracellular space] + H+ [extracellular space] -> AMP [cytosol] + Decanoyl-CoA (n-C10:0CoA) [cytosol] + H+ [cytosol] + Diphosphate [cytosol]
   Genes: BOVATA_009340-t37_1-p1 or BOVATA_024700-t37_1-p1 or BOVATA_036180-t37_1-p1

57. Fatty-acid-CoA ligase (hexadecenoate transport via vectoral Co-A coupling) (FACOAL161t2ppc)
   ATP [cytosol] + CoA [cytosol] + H+ [extracellular space] + Hexadecenoate (n-C16:1) [extracellular space] -> AMP [cytosol] + H+ [cytosol] + Hexadecenoyl-CoA (n-C16:1CoA) [cytosol] + Diphosphate [cytosol]
   Genes: BOVATA_009340-t37_1-p1 or BOVATA_024700-t37_1-p1 or BOVATA_036180-t37_1-p1

58. Core oligosaccharide lipid A transport via ABC system (periplasm) (COLIPAabcppc)
   ATP [cytosol] + Core oligosaccharide lipid A [cytosol] + H2O [cytosol] -> ADP [cytosol] + Core oligosaccharide lipid A [extracellular space] + H+ [cytosol] + Phosphate [cytosol]
   Genes: BOVATA_006310-t37_1-p1 or BOVATA_012290-t37_1-p1 or BOVATA_025780-t37_1-p1

59. Fatty-acid-CoA ligase (octadecanoate transport via vectoral Co-A coupling) (FACOAL180t2ppc)
   ATP [cytosol] + CoA [cytosol] + H+ [extracellular space] + Octadecanoate (n-C18:0) [extracellular space] -> AMP [cytosol] + H+ [cytosol] + Diphosphate [cytosol] + Stearoyl-CoA (n-C18:0CoA) [cytosol]
   Genes: BOVATA_009340-t37_1-p1 or BOVATA_024700-t37_1-p1 or BOVATA_036180-t37_1-p1

60. Coprogen transport via ABC system (periplasm) (CPGNabcppc)
   ATP [cytosol] + Coprogen [extracellular space] + H2O [cytosol] -> ADP [cytosol] + Coprogen [cytosol] + H+ [cytosol] + Phosphate [cytosol]
   Genes: BOVATA_020880-t37_1-p1

61. CYO1 KT (CYO1_KTc)
   2 Ferricytochrome c [cytosol] + 2 H+ [cytosol] + Ubiquinol-8 [cytosol] -> 2 Ferrocytochrome c C42H53FeN8O6S2 [cytosol] + 2 H+ [extracellular space] + Ubiquinone-8 [cytosol]
   Genes: BOVATA_000050-t37_1-p1

62. Menaquinone cytochrome oxidoreductase (periplasmic) 3 proton translocated / 2e- (CYTMQOR3ppc)
   2 Ferricytochrome c [cytosol] + H+ [cytosol] + Menaquinol 8 [cytosol] -> 2 Ferrocytochrome C [cytosol] + 3 H+ [extracellular space] + Menaquinone 8 [cytosol]
   Genes: BOVATA_000050-t37_1-p1 or BOVATA_048250-t37_1-p1

63. Iron (III) transport via ABC system (GTP) (periplasm) (FE3Gabcppc)
   Iron (Fe3+) [extracellular space] + GTP [cytosol] + H2O [cytosol] -> Iron (Fe3+) [cytosol] + GDP [cytosol] + H+ [cytosol] + Phosphate [cytosol]
   Genes: BOVATA_042370-t37_1-p1

64. Ferric-dicitrate transport via ABC system (periplasm) (FE3HOXabcppc)
   ATP [cytosol] + Fe(III)hydroxamate [extracellular space] + H2O [cytosol] -> ADP [cytosol] + Fe(III)hydroxamate [cytosol] + H+ [cytosol] + Phosphate [cytosol]
   Genes: BOVATA_020880-t37_1-p1

65. Phosphatidate transport via ABC system (n-C14:1, periplasm) (PA141abcppc)
   ATP [cytosol] + H2O [cytosol] + 1,2-ditetradec-7-enoyl-sn-glycerol 3-phosphate [cytosol] -> ADP [cytosol] + H+ [cytosol] + 1,2-ditetradec-7-enoyl-sn-glycerol 3-phosphate [extracellular space] + Phosphate [cytosol]
   Genes: BOVATA_006310-t37_1-p1 or BOVATA_012290-t37_1-p1 or BOVATA_025780-t37_1-p1

66. Geobacter metallireucens modelified lipid A transport via ABC system (periplasm) (GM1LIPAabcppc)
   ATP [cytosol] + H2O [cytosol] + Heptosyl-glucosyl-heptosyl-heptosyl-kdo2-lipidA [cytosol] -> ADP [cytosol] + H+ [cytosol] + Heptosyl-glucosyl-heptosyl-heptosyl-kdo2-lipidA [extracellular space] + Phosphate [cytosol]
   Genes: BOVATA_006310-t37_1-p1

67. Geobacter metallireucens modelified lipid A transport via ABC system (periplasm) (GM2LIPAabcppc)
   ATP [cytosol] + H2O [cytosol] + Heptosyl-glucosyl-heptosyl-heptosyl-kdo2-lipidA (glucosediamine) [cytosol] -> ADP [cytosol] + H+ [cytosol] + Heptosyl-glucosyl-heptosyl-heptosyl-kdo2-lipidA (glucosediamine) [extracellular space] + Phosphate [cytosol]
   Genes: BOVATA_006310-t37_1-p1

68. Enterochelin transport2 via ABC system periplasm (FEENTER2tppc)
   ATP [cytosol] + Enterochelin [cytosol] + H2O [cytosol] -> ADP [cytosol] + Enterochelin [extracellular space] + H+ [cytosol] + Phosphate [cytosol]
   Genes: BOVATA_004370-t37_1-p1 or BOVATA_005490-t37_1-p1

69. Phosphatidylethanolamine transport via ABC system (n-C16:0, periplasm) (PE160abcppc)
   ATP [cytosol] + H2O [cytosol] + Phosphatidylethanolamine (dihexadecanoyl, n-C16:0) [cytosol] -> ADP [cytosol] + H+ [cytosol] + Phosphatidylethanolamine (dihexadecanoyl, n-C16:0) [extracellular space] + Phosphate [cytosol]
   Genes: BOVATA_006310-t37_1-p1 or BOVATA_012290-t37_1-p1 or BOVATA_025780-t37_1-p1

70. Phosphatidylethanolamine transport via ABC system (n-C16:1, periplasm) (PE161abcppc)
   ATP [cytosol] + H2O [cytosol] + Phosphatidylethanolamine (dihexadec-9enoyl, n-C16:1) [cytosol] -> ADP [cytosol] + H+ [cytosol] + Phosphatidylethanolamine (dihexadec-9enoyl, n-C16:1) [extracellular space] + Phosphate [cytosol]
   Genes: BOVATA_006310-t37_1-p1 or BOVATA_012290-t37_1-p1 or BOVATA_025780-t37_1-p1

71. Phosphatidylglycerol transport via ABC system (n-C12:0, periplasm) (PG120abcppc)
   ATP [cytosol] + H2O [cytosol] + Phosphatidylglycerol (didodecanoyl, n-C12:0) [cytosol] -> ADP [cytosol] + H+ [cytosol] + Phosphatidylglycerol (didodecanoyl, n-C12:0) [extracellular space] + Phosphate [cytosol]
   Genes: BOVATA_006310-t37_1-p1 or BOVATA_012290-t37_1-p1 or BOVATA_025780-t37_1-p1

72. Phosphatidylglycerol transport via ABC system (n-C14:0, periplasm) (PG140abcppc)
   ATP [cytosol] + H2O [cytosol] + Phosphatidylglycerol (ditetradecanoyl, n-C14:0) [cytosol] -> ADP [cytosol] + H+ [cytosol] + Phosphatidylglycerol (ditetradecanoyl, n-C14:0) [extracellular space] + Phosphate [cytosol]
   Genes: BOVATA_006310-t37_1-p1 or BOVATA_012290-t37_1-p1 or BOVATA_025780-t37_1-p1

73. Phosphatidylglycerol transport via ABC system (n-C18:1, periplasm) (PG181abcppc)
   ATP [cytosol] + H2O [cytosol] + Phosphatidylglycerol (dioctadec-11-enoyl, n-C18:1) [cytosol] -> ADP [cytosol] + H+ [cytosol] + Phosphatidylglycerol (dioctadec-11-enoyl, n-C18:1) [extracellular space] + Phosphate [cytosol]
   Genes: BOVATA_006310-t37_1-p1 or BOVATA_012290-t37_1-p1 or BOVATA_025780-t37_1-p1

74. Phosphatidylglycerophosphate transport via ABC system (n-C16:1, periplasm) (PGP161abcppc)
   ATP [cytosol] + H2O [cytosol] + Phosphatidylglycerophosphate (dihexadec-9-enoyl, n-C16:1) [cytosol] -> ADP [cytosol] + H+ [cytosol] + Phosphatidylglycerophosphate (dihexadec-9-enoyl, n-C16:1) [extracellular space] + Phosphate [cytosol]
   Genes: BOVATA_006310-t37_1-p1 or BOVATA_012290-t37_1-p1 or BOVATA_025780-t37_1-p1

75. Phosphatidylglycerophosphate transport via ABC system (n-C18:0, periplasm) (PGP180abcppc)
   ATP [cytosol] + H2O [cytosol] + Phosphatidylglycerophosphate (dioctadecanoyl, n-C18:0) [cytosol] -> ADP [cytosol] + H+ [cytosol] + Phosphatidylglycerophosphate (dioctadecanoyl, n-C18:0) [extracellular space] + Phosphate [cytosol]
   Genes: BOVATA_006310-t37_1-p1 or BOVATA_012290-t37_1-p1 or BOVATA_025780-t37_1-p1

76. Phosphatidate transport via ABC system (n-C16:1, periplasm) (PA161abcppc)
   ATP [cytosol] + H2O [cytosol] + 1,2-dihexadec-9-enoyl-sn-glycerol 3-phosphate [cytosol] -> ADP [cytosol] + H+ [cytosol] + 1,2-dihexadec-9-enoyl-sn-glycerol 3-phosphate [extracellular space] + Phosphate [cytosol]
   Genes: BOVATA_006310-t37_1-p1 or BOVATA_012290-t37_1-p1 or BOVATA_025780-t37_1-p1

77. Phosphatidylethanolamine transport via ABC system (n-C14:1, periplasm) (PE141abcppc)
   ATP [cytosol] + H2O [cytosol] + Phosphatidylethanolamine (ditetradec-7-enoyl, n-C14:1) [cytosol] -> ADP [cytosol] + H+ [cytosol] + Phosphatidylethanolamine (ditetradec-7-enoyl, n-C14:1) [extracellular space] + Phosphate [cytosol]
   Genes: BOVATA_006310-t37_1-p1 or BOVATA_012290-t37_1-p1 or BOVATA_025780-t37_1-p1

78. Phosphatidylglycerol transport via ABC system (n-C16:1, periplasm) (PG161abcppc)
   ATP [cytosol] + H2O [cytosol] + Phosphatidylglycerol (dihexadec-9-enoyl, n-C16:1) [cytosol] -> ADP [cytosol] + H+ [cytosol] + Phosphatidylglycerol (dihexadec-9-enoyl, n-C16:1) [extracellular space] + Phosphate [cytosol]
   Genes: BOVATA_006310-t37_1-p1 or BOVATA_012290-t37_1-p1 or BOVATA_025780-t37_1-p1

79. Phosphatidylglycerophosphate transport via ABC system (n-C16:0, periplasm) (PGP160abcppc)
   ATP [cytosol] + H2O [cytosol] + Phosphatidylglycerophosphate (dihexadecanoyl, n-C16:0) [cytosol] -> ADP [cytosol] + H+ [cytosol] + Phosphatidylglycerophosphate (dihexadecanoyl, n-C16:0) [extracellular space] + Phosphate [cytosol]
   Genes: BOVATA_006310-t37_1-p1 or BOVATA_012290-t37_1-p1 or BOVATA_025780-t37_1-p1

80. Phosphatidylglycerophosphate transport via ABC system (n-C18:1, periplasm) (PGP181abcppc)
   ATP [cytosol] + H2O [cytosol] + Phosphatidylglycerophosphate (dioctadec-11-enoyl, n-C18:1) [cytosol] -> ADP [cytosol] + H+ [cytosol] + Phosphatidylglycerophosphate (dioctadec-11-enoyl, n-C18:1) [extracellular space] + Phosphate [cytosol]
   Genes: BOVATA_006310-t37_1-p1 or BOVATA_012290-t37_1-p1 or BOVATA_025780-t37_1-p1

81. Protein_t
   protein [cytosol] -> protein [extracellular]

82. Acetoin transport via ABC system (ACTNabc)
   R Acetoin [extracellular space] + ATP [cytosol] + H2O [cytosol] -> R Acetoin [cytosol] + ADP [cytosol] + H+ [cytosol] + Phosphate [cytosol]
   Genes: BOVATA_004370-t37_1-p1
   MetaNetX MNXR95424

83. Acetoin efflux  via ABC system (ACTNabc1)
   R Acetoin [cytosol] + ATP [cytosol] + H2O [cytosol] -> R Acetoin [extracellular space] + ADP [cytosol] + H+ [cytosol] + Phosphate [cytosol]
   Genes: BOVATA_004370-t37_1-p1
   MetaNetX MNXR95425

84. Formate transport in via proton symport (FORt2)
   Formate [extracellular space] + H+ [extracellular space] -> Formate [cytosol] + H+ [cytosol]
   Genes: BOVATA_041460-t37_1-p1
   MetaNetX MNXR99621

85. Formate transport out via proton antiport (FORt3)
   Formate [cytosol] + H+ [extracellular space] -> Formate [extracellular space] + H+ [cytosol]
   MetaNetX MNXR99622

86. D-ribose transport via ABC system (RIBabc), EC 3.6.3.17
   ATP [cytosol] + H2O [cytosol] + D-Ribose [extracellular space] -> ADP [cytosol] + H+ [cytosol] + Phosphate [cytosol] + D-Ribose [cytosol]
   Rhea 29904, 29905; MetaNetX MNXR104034

87. D ribose transport out via ABC system (RIBabc1)
   ATP [cytosol] + H2O [cytosol] + D-Ribose [cytosol] -> ADP [cytosol] + H+ [cytosol] + Phosphate [cytosol] + D-Ribose [extracellular space]
   Rhea 29904, 29906; MetaNetX MNXR104035

Genes: BOVATA_004370-t37_1-p1, BOVATA_015400-t37_1-p1, BOVATA_041460-t37_1-p1, BOVATA_000700-t37_1-p1, BOVATA_027450-t37_1-p1, BOVATA_021670-t37_1-p1, BOVATA_012510-t37_1-p1, BOVATA_009620-t37_1-p1, BOVATA_011330-t37_1-p1, BOVATA_020350-t37_1-p1, BOVATA_006310-t37_1-p1, BOVATA_012290-t37_1-p1, BOVATA_025780-t37_1-p1, BOVATA_013940-t37_1-p1, BOVATA_026530-t37_1-p1, BOVATA_020880-t37_1-p1, BOVATA_009340-t37_1-p1, BOVATA_024700-t37_1-p1, BOVATA_036180-t37_1-p1, BOVATA_005490-t37_1-p1, BOVATA_022610-t37_1-p1, BOVATA_000050-t37_1-p1, BOVATA_048250-t37_1-p1, BOVATA_042370-t37_1-p1